# Cardiolipin Biosynthesis CL(18:0/18:2(9Z,12Z)/18:3(9Z,12Z,15Z)/20:0) (SMP0099218, PW100241)

Organism: Drosophila melanogaster
Category: Metabolic

## Summary
Cardiolipin (CL) is an important component of the inner mitochondrial membrane where it constitutes about 20% of the total lipid composition. It is essential for the optimal function of numerous enzymes that are involved in mitochondrial energy metabolism (Wikipedia). Cardiolipin biosynthesis occurs mainly in the mitochondria, but there also exists an alternative synthesis route for CDP-diacylglycerol that takes place in the endoplasmic reticulum. This second route may supplement this pathway. All membrane-localized enzymes are coloured dark green in the image. First, dihydroxyacetone phosphate (or glycerone phosphate) from glycolysis is used by the cytosolic enzyme glycerol-3-phosphate dehydrogenase [NAD(+)] to synthesize sn-glycerol 3-phosphate. Second, the mitochondrial outer membrane enzyme glycerol-3-phosphate acyltransferase esterifies an acyl-group to the sn-1 position of sn-glycerol 3-phosphate to form 1-acyl-sn-glycerol 3-phosphate (lysophosphatidic acid or LPA). Third, the enzyme 1-acyl-sn-glycerol-3-phosphate acyltransferase converts LPA into phosphatidic acid (PA or 1,2-diacyl-sn-glycerol 3-phosphate) by esterifying an acyl-group to the sn-2 position of the glycerol backbone. PA is then transferred to the inner mitochondrial membrane to continue cardiolipin synthesis. Fourth, magnesium-dependent phosphatidate cytidylyltransferase catalyzes the conversion of PA into CDP-diacylglycerol. Fifth, CDP-diacylglycerol--glycerol-3-phosphate 3-phosphatidyltransferase synthesizes phosphatidylglycerophosphate (PGP). Sixth, phosphatidylglycerophosphatase and protein-tyrosine phosphatase dephosphorylates PGP to form phosphatidylglycerol (PG). Last, cardiolipin synthase catalyzes the synthesis of cardiolipin by transferring a phosphatidyl group from a second CDP-diacylglycerol to PG. It requires a divalent metal cation cofactor.

## Steps
1. NADH + Dihydroxyacetone phosphate + Hydrogen Ion => NAD + Glycerol 3-phosphate; enzyme: Glycerol-3-phosphate dehydrogenase [NAD(+)], cytoplasmic (Gpdh)
2. Stearoyl-CoA + Glycerol 3-phosphate => Coenzyme A + LPA(18:0/0:0); enzyme: BcDNA.GH07066 (mino)
3. Linoleoyl-CoA + LPA(18:0/0:0) => Coenzyme A + PA(18:0/18:2(9Z,12Z)); enzyme: 1-acyl-sn-glycerol-3-phosphate acyltransferase (Agpat1)
4. Transport: PA(18:0/18:2(9Z,12Z)) [Mitochondrial Outer Membrane] => PA(18:0/18:2(9Z,12Z)) [Mitochondrial Inner Membrane]
5. Cytidine triphosphate + PA(18:0/18:2(9Z,12Z)) => CDP-DG(18:0/18:2(9Z,12Z)) + Pyrophosphate; enzyme: Phosphatidate cytidylyltransferase (CdsA-RA); EC 2.7.7.41
6. CDP-DG(18:0/18:2(9Z,12Z)) + Glycerol 3-phosphate => Cytidine monophosphate + PGP(18:0/18:2(9Z,12Z)); enzyme: CDP-diacylglycerol--glycerol-3-phosphate 3-phosphatidyltransferase (PL D); EC 2.7.8.5
7. Water + PGP(18:0/18:2(9Z,12Z)) => PG(18:0/18:2(9Z,12Z)) + Phosphate; enzyme: Phosphatidylglycerophosphatase and protein-tyrosine phosphatase 1 (PTPMT1)
8. PG(18:0/18:2(9Z,12Z)) + CDP-DG(18:3(9Z,12Z,15Z)/20:0) => Cytidine monophosphate + CL(18:0/18:2(9Z,12Z)/18:3(9Z,12Z,15Z)/20:0); enzyme: Probable cardiolipin synthase (CMP-forming) (CLS)

## Linked pathways
Glycolysis via Dihydroxyacetone phosphate

## Proteins
Phosphatidate cytidylyltransferase (CdsA-RA, B6IDT4); BcDNA.GH07066 (mino, Q9Y137); 1-acyl-sn-glycerol-3-phosphate acyltransferase (Agpat1, Q9VYJ4); Glycerol-3-phosphate dehydrogenase [NAD(+)], cytoplasmic (Gpdh, Q9VML0); CDP-diacylglycerol--glycerol-3-phosphate 3-phosphatidyltransferase (PL D, Q9VE36); Phosphatidylglycerophosphatase and protein-tyrosine phosphatase 1 (PTPMT1, Q9VCI6); Probable cardiolipin synthase (CMP-forming) (CLS, Q9VBN4)

## Metabolites
CDP-DG(18:0/18:2(9Z,12Z)); CDP-DG(18:3(9Z,12Z,15Z)/20:0); CL(18:0/18:2(9Z,12Z)/18:3(9Z,12Z,15Z)/20:0); Coenzyme A; Cytidine monophosphate; Cytidine triphosphate; Dihydroxyacetone phosphate; Glycerol 3-phosphate; Hydrogen Ion; LPA(18:0/0:0); Linoleoyl-CoA; NAD; NADH; PA(18:0/18:2(9Z,12Z)); PG(18:0/18:2(9Z,12Z)); PGP(18:0/18:2(9Z,12Z)); Phosphate; Pyrophosphate; Stearoyl-CoA; Water